Flagellar assembly - Candidatus Liberibacter asiaticus Ishi-1
KEGG pathway lat02040
Organism: Candidatus Liberibacter asiaticus Ishi-1 (Prokaryotes > Bacteria > Alphaproteobacteria > Liberibacter)
The steps and any description are KEGG's general ones. This genome's genes are matched to them by orthology.
Only part of this genome's gene assignments is listed here.
Class: Cellular Processes > Cell motility

Genes
  flgA (CGUJ_01310): flagellar basal body P-ring formation protein FlgA [K02386]
  flgB (CGUJ_01330): flagellar basal-body rod protein FlgB [K02387]
  flgC (CGUJ_01325): flagellar basal-body rod protein FlgC [K02388]
  flgD (CGUJ_02035): flagellar basal-body rod modification protein FlgD [K02389]
  flgE (CGUJ_02060): flagellar hook protein FlgE [K02390]
  flgF (CGUJ_02860): flagellar basal-body rod protein FlgF [K02391]
  flgG (CGUJ_01315): flagellar basal-body rod protein FlgG [K02392]
  flgH (CGUJ_01295): flagellar L-ring protein FlgH [K02393]
  flgI (CGUJ_01305): flagellar P-ring protein FlgI [K02394]
  flgK (CGUJ_02055): flagellar hook-associated protein 1 [K02396]
  flgL (CGUJ_02050): flagellar hook-associated protein 3 FlgL [K02397]
  flhA (CGUJ_01995): flagellar biosynthesis protein FlhA [K02400]
  flhB (CGUJ_02885): flagellar biosynthesis protein FlhB [K02401]
  fliE (CGUJ_01320): flagellar hook-basal body complex protein FliE [K02408]
  fliF (CGUJ_02910): flagellar M-ring protein FliF [K02409]
  fliG (CGUJ_02880): flagellar motor switch protein FliG [K02410]
  fliI (CGUJ_02855): flagellum-specific ATP synthase [K02412; EC 7.4.2.8]
  fliL (CGUJ_01290): flagellar protein FliL [K02415]
  fliM (CGUJ_02870): flagellar motor switch protein FliM [K02416]
  fliN (CGUJ_02875): flagellar motor switch protein FliN [K02417]
  fliP (CGUJ_01285): flagellar biosynthesis protein FliP [K02419]
  fliQ (CGUJ_02030): flagellar biosynthesis protein FliQ [K02420]
  fliR (CGUJ_01990): flagellar biosynthesis protein FliR [K02421]
  motA (CGUJ_02865): chemotaxis protein MotA [K02556]
  rpoD (CGUJ_00870): RNA polymerase primary sigma factor [K03086]
